Alanine, aspartate and glutamate metabolism in Escherichia coli O104:H4 (strain 2009EL-2071)
Subsystem of Path2Models BMID000000142597, a genome-scale metabolic model of Escherichia coli O104:H4 (strain 2009EL-2071). It holds 33 reactions and 35 genes.
The model assigns no subsystems; reactions are grouped by the KEGG pathway of their KEGG reaction, so a group may be only a fragment of its pathway. Arrows are two-way because the pipeline did not curate directions.

- H2O + L-glutamine zwitterion + 5-phosphoribosyl diphosphate <=> diphosphate(3-) + 5-phosphonato-D-ribosylaminium(1-) + L-glutamate in the intracellular. 5-phosphoribosylamine:diphosphate phospho-alpha-D-ribosyltransferase (glutamate-amidating) (EC 2.4.2.14), encoded by O3O_17700.
- H2O + 2 ATP + L-glutamine zwitterion + bicarbonate <=> 2 H(+) + carbamoyl phosphate(2-) + 2 ADP + L-glutamate + phosphate in the intracellular. hydrogen-carbonate:L-glutamine amido-ligase (ADP-forming, carbamate-phosphorylating) (EC 6.3.5.5), encoded by O3O_04000 or O3O_04005.
- H(+) + N-carbamoyl-L-aspartate(2-) + phosphate <=> carbamoyl phosphate(2-) + L-aspartate(1-) in the intracellular. carbamoyl-phosphate:L-aspartate carbamoyltransferase (EC 2.1.3.2), encoded by O3O_02970 or O3O_02975.
- H(+) + IMP(2-) + L-aspartate(1-) + GTP <=> 2 H(+) + GDP(2-) + N(6)-(1,2-dicarboxylatoethyl)-AMP(4-) + phosphate in the intracellular. IMP:L-aspartate ligase (GDP-forming) (EC 6.3.4.4), encoded by O3O_02625.
- AMP + fumarate(2-) <=> N(6)-(1,2-dicarboxylatoethyl)-AMP(4-) in the intracellular. N6-(1,2-dicarboxyethyl)AMP AMP-lyase (fumarate-forming) (EC 4.3.2.2), encoded by O3O_10715.
- H(+) + diphosphate(3-) + AMP + L-asparagine zwitterion <=> NH4(+) + ATP + L-aspartate(1-) in the intracellular. L-aspartate:ammonia ligase (AMP-forming) (EC 6.3.1.1, 6.3.5.4), encoded by O3O_00240 or O3O_07025 or O3O_14500 or O3O_20985.
- H2O + ATP + L-glutamine zwitterion + L-aspartate(1-) <=> H(+) + diphosphate(3-) + AMP + L-asparagine zwitterion + L-glutamate in the intracellular. L-aspartate:L-glutamine amido-ligase (AMP-forming) (EC 6.3.5.4), encoded by O3O_07025 or O3O_00240 or O3O_14500 or O3O_20985 or O3O_22765 or O3O_22770.
- NH4(+) + L-aspartate(1-) <=> L-asparagine zwitterion + H2O in the intracellular. L-Asparagine amidohydrolase (EC 3.5.1.1, 3.5.1.38, 3.5.5.4), encoded by O3O_14500 or O3O_20985 or O3O_00240 or O3O_07025.
- pyruvate + L-glutamate <=> 2-oxoglutarate + L-alanine zwitterion in the intracellular. L-Alanine:2-oxoglutarate aminotransferase (EC 2.6.1.2), encoded by O3O_17585.
- H(+) + 2-oxoglutarate + L-glutamine zwitterion + NADPH <=> NADP(+) + 2 L-glutamate in the intracellular. L-Glutamate:NADP+ oxidoreductase (transaminating) (EC 1.4.1.13), encoded by O3O_22765 or O3O_22770 or O3O_14460 or O3O_07025.
- H(+) + NADH(2-) + 2-oxoglutarate + L-glutamine zwitterion <=> NAD(+) + 2 L-glutamate in the intracellular. L-glutamate:NAD+ oxidoreductase (transaminating) (EC 1.4.1.14), encoded by O3O_22765 or O3O_22770 or O3O_14460 or O3O_07025.
- H2O + NADP(+) + L-glutamate <=> H(+) + NH4(+) + 2-oxoglutarate + NADPH in the intracellular. L-Glutamate:NADP+ oxidoreductase (deaminating) (EC 1.4.1.13, 1.4.1.2, 1.4.1.3, 1.4.1.4), encoded by O3O_14460 or O3O_22765 or O3O_22770.
- 4-oxobutanoate + L-glutamate <=> 4-aminobutanoate + 2-oxoglutarate in the intracellular. 4-aminobutanoate:2-oxoglutarate aminotransferase (EC 2.6.1.19), encoded by O3O_11810 or O3O_19405.
- H(+) + L-glutamate <=> CO(2) + 4-aminobutanoate in the intracellular. L-glutamate 1-carboxy-lyase (4-aminobutanoate-forming) (EC 4.1.1.15, 4.1.1.19), encoded by O3O_12600 or O3O_24360.
- 4-oxobutanoate + L-alanine zwitterion <=> 4-aminobutanoate + pyruvate in the intracellular. 4-aminobutyrate transaminase (pyruvate dependent) (EC 2.6.1.-, 2.6.1.96), encoded by O3O_11810 or O3O_19405.
- pyruvate + glycine <=> L-alanine zwitterion + glyoxylate in the intracellular. L-Alanine:glyoxylate aminotransferase (EC 2.6.1.44), encoded by O3O_17585.
- H2O + L-alanine zwitterion + NAD(+) <=> H(+) + NADH(2-) + NH4(+) + pyruvate in the intracellular. L-Alanine:NAD+ oxidoreductase (deaminating) (EC 1.4.1.1), encoded by O3O_17585.
- 2 H(+) + NADH(2-) + succinate(2-) <=> 4-oxobutanoate + H2O + NAD(+) in the intracellular. Succinate-semialdehyde:NAD+ oxidoreductase (EC 1.2.1.16, 1.2.1.24), encoded by O3O_19400.
- 2 H2O + (S)-1-pyrroline-5-carboxylate + NAD(+) <=> H(+) + NADH(2-) + L-glutamate in the intracellular. (S)-1-pyrroline-5-carboxylate:NAD+ oxidoreductase (EC 1.5.1.-, 1.5.1.12), encoded by O3O_09380.
- H(+) + L-glutamine zwitterion + ADP + phosphate <=> NH4(+) + ATP + L-glutamate in the intracellular. L-Glutamate:ammonia ligase (ADP-forming) (EC 6.3.1.2), encoded by O3O_00805 or O3O_06230 or O3O_12775.
- H2O + L-glutamine zwitterion <=> NH4(+) + L-glutamate in the intracellular. L-Glutamine amidohydrolase (EC 1.4.1.13, 1.4.7.1, 3.5.1.2, 3.5.1.38, 4.3.3.6, 6.3.5.4, 6.3.5.5), encoded by O3O_06230 or O3O_12775 or O3O_00805.
- 2 H2O + (S)-1-pyrroline-5-carboxylate + NADP(+) <=> H(+) + NADPH + L-glutamate in the intracellular. (S)-1-pyrroline-5-carboxylate:NADP+ oxidoreductase (EC 1.5.1.12), encoded by O3O_09380.
- L-glutamine zwitterion + beta-D-fructofuranose 6-phosphate(2-) <=> 2-ammonio-2-deoxy-D-glucopyranose 6-phosphate(1-) + L-glutamate in the intracellular. L-glutamine:D-fructose-6-phosphate isomerase (deaminating) (EC 2.6.1.16), encoded by O3O_00165 or O3O_07045 or O3O_10340.
- H2O + NAD(+) + L-glutamate <=> H(+) + NADH(2-) + NH4(+) + 2-oxoglutarate in the intracellular. L-glutamate:NAD+ oxidoreductase (deaminating) (EC 1.4.1.2, 1.4.1.3, 1.4.1.4), encoded by O3O_14460 or O3O_22765 or O3O_22770.
- oxaloacetate + L-glutamate <=> 2-oxoglutarate + L-aspartate(1-) in the intracellular. L-Aspartate:2-oxoglutarate aminotransferase (EC 2.6.1.1), encoded by O3O_17585.
- D-aspartate(1-) <=> L-aspartate(1-) in the intracellular. aspartate racemase (EC 5.1.1.13), encoded by O3O_09670.
- H2O + dioxygen + L-aspartate(1-) <=> NH4(+) + hydrogen peroxide + oxaloacetate in the intracellular. L-Aspartic acid:oxygen oxidoreductase (deaminating) (EC 1.4.3.15, 1.4.3.16, 1.4.3.2), encoded by O3O_19110.
- NH4(+) + fumarate(2-) <=> L-aspartate(1-) in the intracellular. L-Aspartate ammonia-lyase (EC 3.5.1.38, 4.3.1.1), encoded by O3O_02440.
- H(+) + diphosphate(3-) + AMP + (N(omega)-L-arginino)succinate(1-) <=> L-citrulline zwitterion + ATP + L-aspartate(1-) in the intracellular. L-Citrulline:L-aspartate ligase (AMP-forming) (EC 6.3.4.5), encoded by O3O_22570.
- pyruvate + L-aspartate(1-) <=> L-alanine zwitterion + oxaloacetate in the intracellular. L-alanine:oxaloacetate aminotransferase (EC 2.6.1.12), encoded by O3O_17585.
- 3 H(+) + carbamoyl phosphate(2-) + 2 ADP + phosphate <=> CO(2) + NH4(+) + H2O + 2 ATP in the intracellular. Carbon-dioxide:ammonia ligase (ADP-forming,carbamate-phosphorylating) (EC 6.3.4.16), encoded by O3O_05415 or O3O_06400 or O3O_20550.
- 2 H(+) + succinate(2-) + NADPH <=> 4-oxobutanoate + H2O + NADP(+) in the intracellular. Succinate-semialdehyde:NADP+ oxidoreductase (EC 1.2.1.16, 1.2.1.79), encoded by O3O_19400.
- L-argininium(1+) + fumarate(2-) <=> (N(omega)-L-arginino)succinate(1-) in the intracellular. 2-(Nomega-L-arginino)succinate arginine-lyase (fumarate-forming) (EC 4.3.2.1), encoded by O3O_01315.